One subsystem of AGORA2 Staphylococcus aureus subsp aureus CIGC348, a genome-scale metabolic model of Staphylococcus aureus subsp aureus CIGC348, version 2.01: 6 reactions and 4 genes.

1. (5-Glutamyl)-peptide:amino-acid 5-glutamyltransferase, EC 2.3.2.2
   L-3-Cyanoalanine + L-glutamate + H+ <=> gamma-Glutamyl-beta-cyanoalanine + H2O  (cytosol)
   Genes: DH48_RS08045

2. (5-Glutamyl)-peptide:amino-acid 5-glutamyltransferase, EC 2.3.2.2
   L-3-Cyanoalanine + L-glutamate + 2 H+ => gamma-Glutamyl-3-aminopropiononitrile + CO2 + H2O  (cytosol)
   Genes: DH48_RS08045

3. Alanyl Aminopeptidase (Cys-Gly), EC 3.4.11.1, 3.4.11.2, 3.4.11.23, 3.4.13.-, 3.4.13.18
   L-cysteinylglycine + H2O => L-cysteine + Glycine  (cytosol)
   Genes: DH48_RS13790 or DH48_RS12035 or DH48_RS15980

4. Gamma-Glutamylcysteine Synthetase, EC 6.3.2.2
   ATP + L-cysteine + L-glutamate => ADP + gamma-L-Glutamyl-L-cysteine + H+ + phosphate  (cytosol)

5. Glutathione Synthetase, EC 6.3.2.3
   ATP + gamma-L-Glutamyl-L-cysteine + Glycine => ADP + Reduced glutathione + H+ + phosphate  (cytosol)

6. Gamma-glutamyltransferase, EC 2.3.2.2
   L-cysteinylglycine + L-glutamate => Reduced glutathione + H2O  (cytosol)
   Genes: DH48_RS08045

Subsystem: Glutathione metabolism